43770.575 (emmamglass/Bacterial_Pathogens_GENRE_Database): Terpenoid backbone biosynthesis
Organism: Corynebacterium striatum
13 reactions and 11 genes.
The model file names no subsystems; reactions are grouped by the subsystem or pathway that their identifiers have in BiGG, VMH, KEGG or MetaCyc, so a group may be only a fragment of its pathway.
Gene identifiers with a prefix, such as cstr:CBE89_05660, appear to be sequence matches in KEGG and can belong to other species.

1. 1-Deoxy-D-xylulose-5-phosphate isomeroreductase, EC 1.1.1.267
   2-C-methyl-D-erythritol4-phosphate + NADP <=> 1-deoxy-D-xylulose5-phosphate + NADPH + H+  (cytosol)
   Genes: cstr:CBE89_05660

2. (E)-4-hydroxy-3-methylbut-2-en-1-yl-diphosphate:oxidized ferredoxin, EC 1.17.7.1
   2-C-methyl-D-erythritol2-4-cyclodiphosphate + 2 Reducedferredoxin + 2 H+ <=> 1-Hydroxy-2-methyl-2-butenyl 4-diphosphate + 2 Oxidizedferredoxin + H2O  (cytosol)
   Genes: cstr:CBE89_05670

3. (E)-4-hydroxy-3-methylbut-2-en-1-yl diphosphate reductase, EC 1.17.1.2
   NADH + H+ + 1-Hydroxy-2-methyl-2-butenyl 4-diphosphate => DMAPP + H2O + NAD  (cytosol)
   Genes: cstr:CBE89_08870 or mtho:MOTHE_c13140

4. Isopentenylpyrophosphate Isomerase, EC 5.3.3.2
   Isopentenyldiphosphate <=> DMAPP  (cytosol)
   Genes: cstr:CBE89_04275

5. (2E,6E)-farnesyl diphosphate synthetase, EC 2.5.1.1
   Isopentenyldiphosphate + DMAPP => PPi + H+ + Geranyldiphosphate  (cytosol)
   Genes: cstr:CBE89_05030

6. (2E,6E)-farnesyl diphosphate synthase, EC 2.5.1.10
   Geranyldiphosphate + Isopentenyldiphosphate => PPi + H+ + Farnesyldiphosphate  (cytosol)
   Genes: cstr:CBE89_05030

7. Heppp Synthase, EC 2.5.1.30
   Farnesyldiphosphate + 4 Isopentenyldiphosphate => all-trans-Heptaprenyl diphosphate + 4 PPi + 4 H+  (cytosol)
   Genes: cstr:CBE89_11840

8. Trans,Trans-Farnesyl-Diphosphate:Isopentenyl-Diphosphate Farnesyltranstransferase, EC 2.5.1.29
   Isopentenyldiphosphate + Farnesyldiphosphate => PPi + H+ + Geranylgeranyl diphosphate  (cytosol)
   Genes: cstr:CBE89_05030

9. Z-farnesyl diphosphate synthase, EC 2.5.1.68
   Isopentenyldiphosphate + Geranyldiphosphate => (2Z,6E)-Farnesyl diphosphate + PPi + H+  (cytosol)
   Genes: cstr:CBE89_08970

10. (E)-4-hydroxy-3-methylbut-2-en-1-yl diphosphate reductase, EC 1.17.1.2
   NADPH + H+ + 1-Hydroxy-2-methyl-2-butenyl 4-diphosphate => Isopentenyldiphosphate + H2O + NADP  (cytosol)
   Genes: cstr:CBE89_08870 or mtho:MOTHE_c13140

11. Di-Trans,Poly-Cis-Decaprenyl-Diphosphate:Isopentenyl-Diphosphate, EC 2.5.1.31
   trans,trans,cis-Geranylgeranyl diphosphate + 7 Isopentenyldiphosphate => 7 PPi + 7 H+ + Bactoprenyl diphosphate  (cytosol)
   Genes: cstr:CBE89_04380

12. Cdp-Me Kinase, EC 2.7.1.148
   4--cytidine5-diphospho-2-C-methyl-D-erythritol + ATP <=> 2-phospho-4--cytidine5-diphospho-2-C-methyl-D-erythritol + ADP + H+  (cytosol)
   Genes: cstr:CBE89_09265

13. 2-C-methyl-D-erythritol 2,4-cyclodiphosphate synthase, EC 4.6.1.12
   CMP + 2-C-methyl-D-erythritol2-4-cyclodiphosphate => 2-phospho-4--cytidine5-diphospho-2-C-methyl-D-erythritol  (cytosol)
   Genes: cstr:CBE89_02845